1427374.3 (emmamglass/Bacterial_Pathogens_GENRE_Database): Glycerolipid metabolism
Organism: Streptococcus agalactiae CNCTC 10/84
11 reactions and 16 genes.
The model file names no subsystems; reactions are grouped by the subsystem or pathway that their identifiers have in BiGG, VMH, KEGG or MetaCyc, so a group may be only a fragment of its pathway.
The model names genes by KEGG entries, such as sak:SAK_1414. These are probably homologs, not this organism's own genes.

1. Phosphatidylglycerol:Membrane-Derived-Oligosaccharide-D-Glucose Glycerophosphotransferase (rxn06850_c), EC 2.7.8.20
   Diglucosyl-diacylglycerol + Phosphatidylglycerol <=> Glycerophosphoglycoglycerolipid + 1,2-Diacyl-sn-glycerol  (cytosol)
   Genes: sak:SAK_1414

2. UDPglucose:1,2-diacylglycerol 3-D-glucosyltransferase (rxn06219_c), EC 2.4.1.157, 2.4.1.336
   1,2-Diacyl-sn-glycerol + UDP-glucose <=> Glcbeta1->3acyl2Gro + UDP  (cytosol)
   Genes: mbf:BHV42_03375

3. ATP:1,2-diacylglycerol 3-phosphotransferase (rxn06139_c), EC 2.7.1.107
   ATP + 1,2-Diacyl-sn-glycerol <=> ADP + H+ + 1,2-diacyl-sn-glycerol 3-phosphate  (cytosol)
   Genes: san:gbs0869 or sag:SAG1320 or apr:Apre_0330 or vcp:H9L18_02920

4. Acyl-Coa:1-Acyl-Sn-Glycerol-3-Phosphate 2-O-Acyltransferase (rxn06140_c), EC 2.3.1.51
   CoA + 2 H+ + 1,2-diacyl-sn-glycerol 3-phosphate <=> 1-Acyl-sn-glycerol 3-phosphate + Acyl-CoA  (cytosol)
   Genes: sag:SAG0780

5. acyl-CoA:sn-glycerol-3-phosphate 1-O-acyltransferase (rxn05901_c), EC 2.3.1.15
   Acyl-CoA + H+ + Glycerol-3-phosphate <=> 1-Acyl-sn-glycerol 3-phosphate + CoA  (cytosol)
   Genes: sagr:SAIL_570 or sagn:W903_1238

6. Acyl-Coa:1,2-Diacyl-Sn-Glycerol O-Acyltransferase (rxn06145_c), EC 2.3.1.20
   Triglyceride + CoA <=> 1,2-Diacyl-sn-glycerol + Acyl-CoA  (cytosol)
   Genes: scx:AS200_39305

7. Digalactosyl-diacylglycerol galactohydrolase (rxn15469_c), EC 3.2.1.22
   2,3-Di-O-acyl-1-O-(6-O-alpha-D-galactosyl-beta-D-galactosyl)-D- glycerol + H2O <=> MGDG + alpha-D-Galactose  (cytosol)
   Genes: sagn:W903_0555

8. ATP:glycerone phosphotransferase (rxn00744_c), EC 2.7.1.29
   ATP + Glycerone <=> ADP + H+ + Glycerone-phosphate  (cytosol)
   Genes: llm:llmg_0255

9. Glycerol:Nad+ 2-Oxidoreductase (rxn00762_c), EC 1.1.1.6
   Glycerol + NAD <=> NADH + H+ + Glycerone  (cytosol)
   Genes: sagn:W903_1952 or sag:SAG0333

10. ATP:glycerol 3-phosphotransferase (rxn00615_c), EC 2.7.1.30
   ATP + Glycerol <=> ADP + H+ + Glycerol-3-phosphate  (cytosol)
   Genes: sag:SAG0273

11. Sn-Glycerol-3-Phosphate Phosphohydrolase (rxn00610_c), EC 3.1.3.21
   Glycerol-3-phosphate + H2O => Glycerol + Phosphate  (cytosol)
   Genes: bcl:ABC0854

Genes: sagr:SAIL_570, sagn:W903_1238, llm:llmg_0255, sagn:W903_1952, sag:SAG0333, mbf:BHV42_03375, san:gbs0869, sag:SAG1320, apr:Apre_0330, vcp:H9L18_02920, sak:SAK_1414, sag:SAG0273, bcl:ABC0854, scx:AS200_39305, sag:SAG0780, sagn:W903_0555